Glutamate metabolism in Prevotella melaninogenica ATCC 25845
Subsystem of Prevotella melaninogenica ATCC 25845 (cgj-tang/MAMBO_MCMC_run), a genome-scale metabolic model of Prevotella melaninogenica ATCC 25845. It holds 5 reactions and 8 genes.
The model file names no subsystems; reactions are grouped by the subsystem or pathway that their identifiers have in BiGG, VMH, KEGG or MetaCyc, so a group may be only a fragment of its pathway.

reaction | equation | compartment | EC | gene rule | PMID
GLNS: glutamine synthetase | ATP + L-glutamate(1-) + Ammonium => ADP + L-glutamine + proton + hydrogenphosphate | cytosol | 6.3.1.2 | 553174.3.peg.1207 [g204] or 553174.3.peg.2289 [g205] | -
GLUN: glutaminase | L-glutamine + Water => L-glutamate(1-) + Ammonium | cytosol | 3.5.1.2 | g.2241.peg.257 [g211] | -
GLUDy: glutamate dehydrogenase (NADP) | L-glutamate(1-) + Water + Nicotinamide adenine dinucleotide phosphate <=> 2-Oxoglutarate + proton + Nicotinamide adenine dinucleotide phosphate - reduced + Ammonium | cytosol | 1.4.1.4 | 553174.3.peg.1297 [g207] or 553174.3.peg.1879 [g208] | -
GLUOX: L-Glutamate:NADP+ oxidoreductase (transaminating) | 2 L-glutamate(1-) + Nicotinamide adenine dinucleotide phosphate <=> 2-Oxoglutarate + L-glutamine + proton + Nicotinamide adenine dinucleotide phosphate - reduced | cytosol | 1.4.1.13 | g.2241.peg.1138 [g212] and Unknown [g7] | -
GLUSy: glutamate synthase (NADPH) | 2-Oxoglutarate + L-glutamine + proton + Nicotinamide adenine dinucleotide phosphate - reduced => 2 L-glutamate(1-) + Nicotinamide adenine dinucleotide phosphate | cytosol | 1.4.1.13 | 553174.3.peg.1433 [g215] | -

Genes: 553174.3.peg.1207, 553174.3.peg.2289, 553174.3.peg.1297, 553174.3.peg.1879, g.2241.peg.257, g.2241.peg.1138, Unknown, 553174.3.peg.1433